De Novo Triacylglycerol Biosynthesis TG(18:1(11Z)/22:0/22:5(4Z,7Z,10Z,13Z,16Z)) (SMP0021755, PW022630)

Organism: Homo sapiens
Category: Metabolite Pathway / Metabolic

Description
A triglyceride (TG, triacylglycerol, TAG, or triacylglyceride) is an ester derived from glycerol and three fatty acids. Triglycerides are the main constituents of body fat in humans and other animals, as well as vegetable fat. They are also present in the blood to enable the bidirectional transference of adipose fat and blood glucose from the liver, and are a major component of human skin oils. (Wikipedia) De novo biosynthesis of triglycerides is also known as the phosphatidic acid pathway, and it is mainly associated with the liver and adipose tissue. All membrane-localized enzymes are coloured dark green in the image. First, dihydroxyacetone phosphate (or glycerone phosphate) from glycolysis is used by the cytosolic enzyme glycerol-3-phosphate dehydrogenase [NAD(+)] to synthesize sn-glycerol 3-phosphate. Second, the mitochondrial outer membrane enzyme glycerol-3-phosphate acyltransferase esterifies an acyl-group to the sn-1 position of sn-glycerol 3-phosphate to form 1-acyl-sn-glycerol 3-phosphate (lysophosphatidic acid or LPA). The next three steps are localized to the endoplasmic reticulum membrane. The enzyme 1-acyl-sn-glycerol-3-phosphate acyltransferase converts LPA into phosphatidic acid (1,2-diacyl-sn-glycerol 3-phosphate) by esterifying an acyl-group to the sn-2 position of the glycerol backbone. Next, magnesium-dependent phosphatidate phosphatase catalyzes the conversion of phosphatidic acid into diacylglycerol. Last, the enzyme diacylglycerol O-acyltransferase synthesizes triacylglycerol from diacylglycerol and a fatty acyl-CoA.

Proteins
Glycerol-3-phosphate acyltransferase 1, mitochondrial (GPAM, Q9HCL2); Glycerol-3-phosphate dehydrogenase [NAD(+)], cytoplasmic (GPD1, P21695); 1-acyl-sn-glycerol-3-phosphate acyltransferase alpha (AGPAT1, Q99943); Diacylglycerol O-acyltransferase 1 (DGAT1, O75907); Phosphatidate phosphatase LPIN1 (LPIN1, Q14693)

Metabolites
Coenzyme A; DG(18:1(11Z)/22:0/0:0); Dihydroxyacetone phosphate; Docosanoyl-CoA; Glycerol 3-phosphate; Hydrogen Ion; LPA(18:1(11Z)/0:0); NAD; NADH; Osbondoyl-CoA; PA(18:1(11Z)/22:0); Phosphate; TG(18:1(11Z)/22:0/22:5(4Z,7Z,10Z,13Z,16Z)); Water; cis-Vaccenoyl-CoA

Steps
1. NADH + Dihydroxyacetone phosphate + Hydrogen Ion => NAD + Glycerol 3-phosphate; catalysed by Glycerol-3-phosphate dehydrogenase [NAD(+)], cytoplasmic (GPD1)
2. Glycerol 3-phosphate + cis-Vaccenoyl-CoA => Coenzyme A + LPA(18:1(11Z)/0:0); catalysed by Glycerol-3-phosphate acyltransferase 1, mitochondrial (GPAM)
3. Docosanoyl-CoA + LPA(18:1(11Z)/0:0) => Coenzyme A + PA(18:1(11Z)/22:0); catalysed by 1-acyl-sn-glycerol-3-phosphate acyltransferase alpha (AGPAT1)
4. PA(18:1(11Z)/22:0) + Water => DG(18:1(11Z)/22:0/0:0) + Phosphate; catalysed by Phosphatidate phosphatase LPIN1 (LPIN1)
5. Osbondoyl-CoA + DG(18:1(11Z)/22:0/0:0) => Coenzyme A + TG(18:1(11Z)/22:0/22:5(4Z,7Z,10Z,13Z,16Z)); catalysed by Diacylglycerol O-acyltransferase 1 (DGAT1)

Linked pathways
Glycolysis via Dihydroxyacetone phosphate

References
PMID 18238778, PMID 21873652, PMID 16214399, PMID 8944226, PMID 24549054, PMID 7772607, PMID 14702039, PMID 17974005